Amino sugar and nucleotide sugar metabolism in Homo sapiens
Subsystem of blankName (saracardoso/Metabolic_Models), a genome-scale metabolic model of Homo sapiens. It holds 32 reactions and 31 genes.

1. MAR03986
   2 chitin-component + H2O → chitobiose  (extracellular)
   Genes: CHIT1 or CHIA
   Evidence: PMID 17267599 Closed in the default model.

2. MAR03988, EC 3.2.1.52
   chitobiose + H2O → 2 N-acetylglucosamine  (lysosome)
   Genes: HEXB or HEXD or HEXA
   Evidence: PMID 10481922, 2423070, 6219664, 758959

3. MAR04124, EC 4.1.1.35
   H+ + UDP-glucuronate → CO2 + UDP-xylose  (endoplasmic reticulum)
   Genes: UXS1
   Evidence: PMID 11877387

4. MAR04494, EC 2.7.1.1
   ATP + glucosamine → ADP + glucosamine-6-phosphate + H+  (cytosol)
   Genes: GCK or HKDC1 or HK1 or HK2 or HK3
   Evidence: PMID 16906315, 7061426, 7150652, 8717435 Closed in the default model.

5. MAR04299, EC 3.5.99.6
   glucosamine-6-phosphate + H2O → fructose-6-phosphate + H+ + NH3  (cytosol)
   Genes: GNPDA1 or GNPDA2
   Evidence: PMID 10481053, 12965206, 14484386, 7577655

6. MAR04300, EC 2.6.1.16
   fructose-6-phosphate + glutamine → glucosamine-6-phosphate + glutamate  (cytosol)
   Genes: GFPT2 or GFPT1
   Evidence: PMID 10806197, 1247594

7. MAR04628, EC 2.3.1.4
   acetyl-CoA + glucosamine-6-phosphate → CoA + H+ + N-acetylglucosamine-6-phosphate  (cytosol)
   Genes: GNPNAT1
   Evidence: PMID 10777580, 13428743, 2390284

8. MAR04629, EC 3.5.1.25
   H2O + N-acetylglucosamine-6-phosphate → acetate + glucosamine-6-phosphate  (cytosol)
   Genes: AMDHD2 or CEMP1

9. MAR04631, EC 5.4.2.3
   N-acetylglucosamine-6-phosphate → N-acetylglucosamine-1-phosphate  (cytosol)
   Genes: PGM3
   Evidence: PMID 11004509, 1149741

10. MAR04158, EC 2.7.7.23
   H+ + N-acetylglucosamine-1-phosphate + UTP → PPi + UDP-N-acetylglucosamine  (cytosol)
   Genes: UAP1 or UAP1L1
   Evidence: PMID 6303311

11. MAR04159, EC 5.1.3.7
   UDP-N-acetyl-D-galactosamine ⇌ UDP-N-acetylglucosamine  (cytosol)
   Genes: GALE
   Evidence: PMID 11841944, 2820646, 656081

12. MAR04526, EC 5.1.3.14
   H2O + UDP-N-acetylglucosamine → H+ + N-acetyl-D-mannosamine + UDP  (cytosol)
   Genes: GNE
   Evidence: PMID 10431835, 15748884, 3740419, 4337336, 5063602, 5417402, 9305887, 9305888

13. MAR04527, EC 5.1.3.8
   N-acetyl-D-mannosamine → N-acetylglucosamine  (cytosol)
   Genes: RENBP
   Evidence: PMID 10502668, 11098137, 3977862, 3995085, 6303311, 9990133 Closed in the default model.

14. MAR04524, EC 2.7.1.59
   ATP + N-acetylglucosamine → ADP + H+ + N-acetylglucosamine-6-phosphate  (cytosol)
   Genes: NAGK
   Evidence: PMID 10824116, 9523722

15. MAR04528, EC 2.7.1.60
   ATP + N-acetyl-D-mannosamine → ADP + H+ + N-acetylmannosamine-6-phosphate  (cytosol)
   Genes: GNE
   Evidence: PMID 10431835, 6303311

16. MAR04529, EC 2.5.1.56, 2.5.1.57
   H2O + N-acetylmannosamine-6-phosphate + PEP → N-acetylneuraminate-9-phosphate + Pi  (cytosol)
   Genes: NANS
   Evidence: PMID 10749855, 11886839, 3977862, 6093772

17. MAR04530, EC 3.1.3.29
   H2O + N-acetylneuraminate-9-phosphate → N-acetylneuraminate + Pi  (cytosol)
   Genes: NANP
   Evidence: PMID 16237198, 6093772, 6651781

18. MAR04531, EC 1.14.18.2
   H+ + N-acetylneuraminate + NADH + O2 → H2O + NAD+ + neungc  (cytosol)
   Evidence: PMID 11522391, 12192086

19. MAR04532, EC 2.7.7.43
   CMP-neuNGc + PPi ⇌ CTP + neungc  (cytosol)
   Genes: CMAS
   Evidence: PMID 1577759, 422125, 4288894, 4803836, 9689047

20. MAR08377, EC 2.7.7.43
   CTP + N-acetylneuraminate → CMP-N-acetylneuraminate + PPi  (cytosol)
   Genes: CMAS

21. MAR08373
   N-acetyl-D-mannosamine + pyruvate → N-acetylneuraminate  (cytosol)
   Genes: NPL Closed in the default model.

22. MAR04525, EC 5.1.3.14
   H2O + UDP-N-acetylglucosamine → H+ + N-acetyl-D-mannosamine + UDP  (endoplasmic reticulum)
   Genes: GNE
   Evidence: PMID 10431835, 15748884, 3740419, 4337336, 5063602, 5417402, 9305887, 9305888

23. MAR04533, EC 1.14.18.2
   CMP-neuNGc + H2O + NAD+ → CMP-N-acetylneuraminate + H+ + NADH + O2  (cytosol)
   Evidence: PMID 11211935, 2249689, 8112313 Closed in the default model.

24. MAR04534, EC 1.14.18.2
   CMP-neuNGc + H2O + NADP+ → CMP-N-acetylneuraminate + H+ + NADPH + O2  (cytosol)
   Evidence: PMID 10052592, 1964451, 2249689

25. MAR04536, EC 2.7.7.43
   CMP-N-acetylneuraminate + PPi ⇌ CTP + N-acetylneuraminate  (nucleus)
   Genes: CMAS
   Evidence: PMID 6084482, 9689047

26. MAR08366
   ATP + N-acetylgalactosamine → ADP + H+ + N-acetylgalactosamine-1-phosphate  (cytosol)

27. MAR08368
   H+ + N-acetylgalactosamine-1-phosphate + UTP → PPi + UDP-N-acetyl-D-galactosamine  (cytosol)

28. MAR08367
   ITP + N-acetylgalactosamine → H+ + IDP + N-acetylgalactosamine-1-phosphate  (cytosol) Closed in the default model.

29. MAR08371
   H2O + mannose-6-phosphate + PEP → 3-deoxy-D-glycero-D-galacto-2-nonulosonic acid-9-phosphate + Pi  (cytosol)
   Genes: NANS

30. MAR08372
   3-deoxy-D-glycero-D-galacto-2-nonulosonic acid-9-phosphate + H2O → 3-deoxy-D-glycero-D-galacto-2-nonulosonic acid + Pi  (cytosol)

31. MAR08375, EC 3.2.1.14
   chitin-component + H2O → N-acetylglucosamine  (cytosol)
   Genes: MANSC1 or CHI3L1 or CHIT1 or CHIA Closed in the default model.

32. MAR08376, EC 3.2.1.14
   chitin-component + H2O → N-acetylglucosamine  (extracellular)
   Genes: CHIA Closed in the default model.